pentose phosphate pathway (partial) in Streptococcus sp. M143
Subsystem of Generated by homology with MetaCyc database (JunGeng/Microbiota-D3), a genome-scale metabolic model of Streptococcus sp. M143. It holds 3 reactions and 2 genes.

1. ribulose-phosphate 3-epimerase;ribulose phosphate 3-epimerase;pentose-5-phosphate 3-epimerase (RIBULP3EPIM-RXN), EC 5.1.3.1
   D-ribulose 5-phosphate <-> D-xylulose 5-phosphate  (system)
   Genes: WP_000084982.1

2. transketolase;D-fructose 6-phosphate:D-glyceraldehyde-3-phosphate glycolaldehydetransferase (2TRANSKETO-RXN), EC 2.2.1.1
   D-erythrose 4-phosphate + D-xylulose 5-phosphate <-> beta-D-fructofuranose 6-phosphate + D-glyceraldehyde 3-phosphate  (system)
   Genes: WP_000067905.1

3. transketolase;sedoheptulose-7-phosphate:D-glyceraldehyde-3-phosphate glycoaldehyde transferase (1TRANSKETO-RXN), EC 2.2.1.1
   Sedoheptulose7-phosphate + D-glyceraldehyde 3-phosphate <-> ribose-5-phosphate + D-xylulose 5-phosphate  (system)
   Genes: WP_000067905.1

Genes: WP_000067905.1, WP_000084982.1